Pathway: Glycolysis / Gluconeogenesis - Methylorubrum extorquens PA1
KEGG pathway mex00010
Organism: Methylorubrum extorquens PA1 (Prokaryotes > Bacteria > Alphaproteobacteria > Methylorubrum)
The steps and any description are KEGG's general ones. This genome's genes are matched to them by orthology.
Class: Metabolism > Carbohydrate metabolism

[Gluconeogenesis, oxaloacetate => fructose-6P (module M00003, complete in this genome)]
1. Oxaloacetate => Phosphoenolpyruvate. ATP + Oxaloacetate <=> ADP + Phosphoenolpyruvate + CO2 (R00341, EC 4.1.1.49). Catalysed by phosphoenolpyruvate carboxykinase (ATP): Mext_1639.
2. Phosphoenolpyruvate <=> 2-Phospho-D-glycerate. 2-Phospho-D-glycerate <=> Phosphoenolpyruvate + H2O (R00658, EC 4.2.1.11). Catalysed by enolase 1/2/3: Mext_2784.
3. 2-Phospho-D-glycerate <=> 3-Phospho-D-glycerate (R01518, EC 5.4.2.11). Catalysed by 2,3-bisphosphoglycerate-dependent phosphoglycerate mutase: Mext_1322, Mext_2506.
4. 3-Phospho-D-glycerate <=> 3-Phospho-D-glyceroyl phosphate. ATP + 3-Phospho-D-glycerate <=> ADP + 3-Phospho-D-glyceroyl phosphate (R01512, EC 2.7.2.3). Catalysed by phosphoglycerate kinase: Mext_2368.
5. 3-Phospho-D-glyceroyl phosphate <=> D-Glyceraldehyde 3-phosphate. D-Glyceraldehyde 3-phosphate + Orthophosphate + NAD+ <=> 3-Phospho-D-glyceroyl phosphate + NADH + H+ (R01061, EC 1.2.1.12). Catalysed by glyceraldehyde 3-phosphate dehydrogenase (phosphorylating): Mext_2366.
6. D-Glyceraldehyde 3-phosphate <=> Glycerone phosphate (R01015, EC 5.3.1.1). Catalysed by triosephosphate isomerase (TIM): Mext_4666.
7. Glycerone phosphate + D-Glyceraldehyde 3-phosphate <=> D-Fructose 1,6-bisphosphate. D-Fructose 1,6-bisphosphate <=> Glycerone phosphate + D-Glyceraldehyde 3-phosphate (R01068, EC 4.1.2.13). Catalysed by fructose-bisphosphate aldolase, class II: Mext_2369.
8. D-Fructose 1,6-bisphosphate => D-Fructose 6-phosphate. D-Fructose 1,6-bisphosphate + H2O <=> D-Fructose 6-phosphate + Orthophosphate (R00762, EC 3.1.3.11). Catalysed by fructose-1,6-bisphosphatase I: Mext_0979; fructose-1,6-bisphosphatase II / sedoheptulose-1,7-bisphosphatase: Mext_1966.

[Pyruvate oxidation, pyruvate => acetyl-CoA (module M00307, complete in this genome)]
1. Pyruvate + Thiamin diphosphate => 2-(alpha-Hydroxyethyl)thiamine diphosphate. Pyruvate + Thiamin diphosphate <=> 2-(alpha-Hydroxyethyl)thiamine diphosphate + CO2 (R00014, EC 1.2.4.1). Catalysed by pyruvate dehydrogenase E1 component subunit alpha: Mext_2786; pyruvate dehydrogenase E1 component subunit beta: Mext_2787.
2. 2-(alpha-Hydroxyethyl)thiamine diphosphate + Enzyme N6-(lipoyl)lysine <=> [Dihydrolipoyllysine-residue acetyltransferase] S-acetyldihydrolipoyllysine + Thiamin diphosphate (R03270, EC 1.2.4.1). Catalysed by pyruvate dehydrogenase E1 component subunit alpha: Mext_2786; pyruvate dehydrogenase E1 component subunit beta: Mext_2787.
3. [Dihydrolipoyllysine-residue acetyltransferase] S-acetyldihydrolipoyllysine <=> Acetyl-CoA + Enzyme N6-(dihydrolipoyl)lysine. Acetyl-CoA + Enzyme N6-(dihydrolipoyl)lysine <=> CoA + [Dihydrolipoyllysine-residue acetyltransferase] S-acetyldihydrolipoyllysine (R02569, EC 2.3.1.12). Catalysed by pyruvate dehydrogenase E2 component (dihydrolipoyllysine-residue acetyltransferase): Mext_2789.
  Alternative to steps 1-3: Pyruvate => Acetyl-CoA. Pyruvate + CoA + NAD+ <=> Acetyl-CoA + CO2 + NADH + H+ (R00209, EC 1.2.1.104). Catalysed by pyruvate dehydrogenase E1 component subunit alpha: Mext_2786; pyruvate dehydrogenase E1 component subunit beta: Mext_2787; dihydrolipoyl dehydrogenase: Mext_4080, Mext_2790, Mext_1648; pyruvate dehydrogenase E2 component (dihydrolipoyllysine-residue acetyltransferase): Mext_2789.
4. Enzyme N6-(dihydrolipoyl)lysine <=> Enzyme N6-(lipoyl)lysine. Enzyme N6-(dihydrolipoyl)lysine + NAD+ <=> Enzyme N6-(lipoyl)lysine + NADH + H+ (R07618, EC 1.8.1.4). Catalysed by dihydrolipoyl dehydrogenase: Mext_4080, Mext_2790, Mext_1648.

[Glycolysis (Embden-Meyerhof pathway), glucose => pyruvate (module M00001, partly present)]
1. alpha-D-Glucose => alpha-D-Glucose 6-phosphate. ATP + alpha-D-Glucose <=> ADP + alpha-D-Glucose 6-phosphate (R01786, EC 2.7.1.2). Catalysed by glucokinase: Mext_4399.
2. alpha-D-Glucose 6-phosphate <=> D-Fructose 6-phosphate (R13199, EC 5.3.1.9). Catalysed by transaldolase / glucose-6-phosphate isomerase: Mext_4502.
3. D-Fructose 6-phosphate => D-Fructose 1,6-bisphosphate. Reaction R00756 or R05805. No gene is listed for this step.
4. D-Fructose 1,6-bisphosphate <=> Glycerone phosphate + D-Glyceraldehyde 3-phosphate. Reaction R01068 (Mext_2369), as in step 7 of module M00003.
5. Glycerone phosphate <=> D-Glyceraldehyde 3-phosphate. Reaction R01015 (Mext_4666), as in step 6 of module M00003.
6. D-Glyceraldehyde 3-phosphate <=> 3-Phospho-D-glyceroyl phosphate. Reaction R01061 (Mext_2366), as in step 5 of module M00003.
7. 3-Phospho-D-glyceroyl phosphate <=> 3-Phospho-D-glycerate. Reaction R01512 (Mext_2368), as in step 4 of module M00003.
8. 3-Phospho-D-glycerate <=> 2-Phospho-D-glycerate. Reaction R01518 (Mext_1322, Mext_2506), as in step 3 of module M00003.
9. 2-Phospho-D-glycerate <=> Phosphoenolpyruvate. Reaction R00658 (Mext_2784), as in step 2 of module M00003.
10. Phosphoenolpyruvate => Pyruvate. ATP + Pyruvate <=> ADP + Phosphoenolpyruvate (R00200, EC 2.7.1.40). Catalysed by pyruvate kinase: Mext_2744.

[Further reactions]
  alpha-D-Glucose <=> beta-D-Glucose (R01602, EC 5.1.3.3). Catalysed by aldose 1-epimerase: Mext_2873.
  beta-D-Glucose => beta-D-Glucose 6-phosphate. ATP + beta-D-Glucose <=> ADP + beta-D-Glucose 6-phosphate (R01600, EC 2.7.1.2). Catalysed by glucokinase: Mext_4399.
  alpha-D-Glucose 6-phosphate <=> beta-D-Glucose 6-phosphate (R02739, EC 5.3.1.9). Catalysed by transaldolase / glucose-6-phosphate isomerase: Mext_4502.
  alpha-D-Glucose 6-phosphate <=> beta-D-Fructose 6-phosphate (R02740, EC 5.3.1.9). Catalysed by transaldolase / glucose-6-phosphate isomerase: Mext_4502.
  Pyruvate <=> Phosphoenolpyruvate. ATP + Pyruvate + Orthophosphate <=> AMP + Phosphoenolpyruvate + Diphosphate (R00206, EC 2.7.9.1). Catalysed by pyruvate, orthophosphate dikinase: Mext_2891.
  Acetate => Acetyl-CoA. ATP + Acetate + CoA <=> AMP + Diphosphate + Acetyl-CoA (R00235, EC 6.2.1.1). Catalysed by acetyl-CoA synthetase: Mext_2562, Mext_4434.
  Acetaldehyde <=> Acetate. Acetaldehyde + NADP+ + H2O <=> Acetate + NADPH + H+ (R00711, EC 1.2.1.-). Catalysed by aldehyde dehydrogenase: Mext_3423.
  D-Glucose 1-phosphate <=> alpha-D-Glucose 6-phosphate (R00959, EC 5.4.2.2). Catalysed by phosphoglucomutase: Mext_2887; phosphomannomutase / phosphoglucomutase: Mext_4125.
  Ethanol <=> Acetaldehyde. Ethanol + 2 Ferricytochrome c <=> 2 Ferrocytochrome c + Acetaldehyde + 2 H+ (R05198, EC 1.1.2.8). Catalysed by alcohol dehydrogenase (cytochrome c): Mext_1339.
  Ethanol <=> Acetaldehyde. Ethanol + 2 Ferricytochrome cL <=> Acetaldehyde + 2 Ferrocytochrome cL + 2 H+ (R09127, EC 1.1.2.7). Catalysed by methanol dehydrogenase (cytochrome c) subunit 1: Mext_4150; methanol dehydrogenase (cytochrome c) subunit 2: Mext_4147.

[Modules complete in this genome]
  Glycolysis, core module involving three-carbon compounds (M00002)
  Gluconeogenesis, oxaloacetate => fructose-6P (M00003)
  Pyruvate oxidation, pyruvate => acetyl-CoA (M00307)
